# Degradation of aromatic compounds - Cupriavidus malaysiensis
KEGG pathway cup01220
Organism: Cupriavidus malaysiensis (Prokaryotes > Bacteria > Betaproteobacteria > Cupriavidus)
Derived from the reference map by orthology, which does not show that the pathway is active here.
Only part of this genome's gene assignments is listed here.
Class: Pathway map

Microorganisms are known to be capable of degrading diverse chemical substances including man-made chemicals in the environment that are mostly aromatic compounds. This diagram illustrates combination patterns of reaction modules for biodegradation of aromatic compounds, consisting of three main types of ring dihydroxylation modules, followed by meta- or ortho-cleavage modules, together with an optional preprocessing module for converting methyl group to carboxyl group on the aromatic ring.

Catechol meta-cleavage, catechol => acetyl-CoA / 4-methylcatechol => propanoyl-CoA (module M00569, complete in this genome)
1. Catechol => 2-Hydroxymuconate semialdehyde. Catechol + Oxygen <=> 2-Hydroxymuconate semialdehyde (R00816, EC 1.13.11.2). Catalysed by catechol 2,3-dioxygenase: BKK80_29240.
2. 2-Hydroxymuconate semialdehyde => 2-Hydroxymuconate. 2-Hydroxymuconate semialdehyde + NAD+ + H2O <=> 2-Hydroxymuconate + NADH + H+ (R02762, EC 1.2.1.85). Catalysed by aminomuconate-semialdehyde/2-hydroxymuconate-6-semialdehyde dehydrogenase: BKK80_29235, BKK80_33010.
3. 2-Hydroxymuconate <=> gamma-Oxalocrotonate (R03966, EC 5.3.2.6). Catalysed by 4-oxalocrotonate tautomerase: BKK80_16390, BKK80_18330, BKK80_29220.
4. gamma-Oxalocrotonate => 2-Hydroxy-2,4-pentadienoate. gamma-Oxalocrotonate <=> 2-Hydroxy-2,4-pentadienoate + CO2 (R02602, EC 4.1.1.77). Catalysed by 2-oxo-3-hexenedioate decarboxylase: BKK80_29225, BKK80_32995.
  Alternative to steps 2-4: 2-Hydroxymuconate semialdehyde => 2-Hydroxy-2,4-pentadienoate. 2-Hydroxy-2,4-pentadienoate + Formate <=> 2-Hydroxymuconate semialdehyde + H2O (R02604, EC 3.7.1.9). Catalysed by 2-hydroxymuconate-semialdehyde hydrolase: BKK80_32180.
5. 2-Hydroxy-2,4-pentadienoate => 4-Hydroxy-2-oxopentanoate. 2-Hydroxy-2,4-pentadienoate + H2O <=> 4-Hydroxy-2-oxopentanoate (R02601, EC 4.2.1.80). Catalysed by 2-keto-4-pentenoate hydratase: BKK80_05475, BKK80_30630, BKK80_32545, BKK80_33000, BKK80_34365; 2-oxopent-4-enoate/cis-2-oxohex-4-enoate hydratase: BKK80_21900, BKK80_29230.
6. 4-Hydroxy-2-oxopentanoate => Pyruvate + Acetaldehyde. Acetaldehyde + Pyruvate <=> 4-Hydroxy-2-oxopentanoate (R00750, EC 4.1.3.39). Catalysed by 4-hydroxy 2-oxovalerate aldolase: BKK80_05270.
7. Acetaldehyde => Acetyl-CoA. Acetaldehyde + CoA + NAD+ <=> Acetyl-CoA + NADH + H+ (R00228, EC 1.2.1.10). Catalysed by acetaldehyde dehydrogenase: BKK80_05265.
8. New starting compound: 4-Methylcatechol => 2-Hydroxy-5-methyl-cis,cis-muconic semialdehyde. 4-Methylcatechol + Oxygen <=> 2-Hydroxy-5-methyl-cis,cis-muconic semialdehyde (R05295, EC 1.13.11.2). Catalysed by catechol 2,3-dioxygenase: BKK80_29240.
9. 2-Hydroxy-5-methyl-cis,cis-muconic semialdehyde => 2-Hydroxy-5-methyl-cis,cis-muconate. 2-Hydroxy-5-methyl-cis,cis-muconic semialdehyde + NAD+ + H2O <=> 2-Hydroxy-5-methyl-cis,cis-muconate + NADH + H+ (R05353, EC 1.2.1.85). Catalysed by aminomuconate-semialdehyde/2-hydroxymuconate-6-semialdehyde dehydrogenase: BKK80_29235, BKK80_33010.
10. 2-Hydroxy-5-methyl-cis,cis-muconate <=> 2-Oxo-5-methyl-cis-muconate (R05389, EC 5.3.2.6). Catalysed by 4-oxalocrotonate tautomerase: BKK80_16390, BKK80_18330, BKK80_29220.
11. 2-Oxo-5-methyl-cis-muconate => 2-Hydroxy-cis-hex-2,4-dienoate. 2-Oxo-5-methyl-cis-muconate <=> 2-Hydroxy-cis-hex-2,4-dienoate + CO2 (R05374, EC 4.1.1.77). Catalysed by 2-oxo-3-hexenedioate decarboxylase: BKK80_29225, BKK80_32995.
  Alternative to steps 9-11: 2-Hydroxy-5-methyl-cis,cis-muconic semialdehyde => 2-Hydroxy-cis-hex-2,4-dienoate. 2-Hydroxy-5-methyl-cis,cis-muconic semialdehyde + H2O <=> Formate + 2-Hydroxy-cis-hex-2,4-dienoate (R05865, EC 3.7.1.9). Catalysed by 2-hydroxymuconate-semialdehyde hydrolase: BKK80_32180.
12. 2-Hydroxy-cis-hex-2,4-dienoate => 4-Hydroxy-2-oxohexanoic acid. 2-Hydroxy-cis-hex-2,4-dienoate + H2O <=> 4-Hydroxy-2-oxohexanoic acid (R05864, EC 4.2.1.132). Catalysed by 2-oxopent-4-enoate/cis-2-oxohex-4-enoate hydratase: BKK80_21900, BKK80_29230.
13. 4-Hydroxy-2-oxohexanoic acid => Pyruvate + Propanal. Reaction R05298.
14. Propanal => Propanoyl-CoA. Reaction R09097.

Benzoate degradation, benzoate => catechol / methylbenzoate => methylcatechol (module M00551, complete in this genome)
1. Benzoate => (1R,6S)-1,6-Dihydroxycyclohexa-2,4-diene-1-carboxylate. Benzoate + NADH + H+ + Oxygen <=> (1R,6S)-1,6-Dihydroxycyclohexa-2,4-diene-1-carboxylate + NAD+ (R05621, EC 1.14.12.10). Catalysed by benzoate/toluate 1,2-dioxygenase subunit alpha: BKK80_33085; benzoate/toluate 1,2-dioxygenase subunit beta: BKK80_33080; benzoate/toluate 1,2-dioxygenase reductase component: BKK80_33075.
2. (1R,6S)-1,6-Dihydroxycyclohexa-2,4-diene-1-carboxylate => Catechol. (1R,6S)-1,6-Dihydroxycyclohexa-2,4-diene-1-carboxylate + NAD+ <=> Catechol + NADH + CO2 + H+ (R00813, EC 1.3.1.25). Catalysed by dihydroxycyclohexadiene carboxylate dehydrogenase: benD (BKK80_33070).
3. New starting compound: Toluate => cis-1,2-Dihydroxy-4-methylcyclohexa-3,5-diene-1-carboxylate. Toluate + Oxygen + NADH + H+ <=> cis-1,2-Dihydroxy-4-methylcyclohexa-3,5-diene-1-carboxylate + NAD+ (R05290, EC 1.14.12.-). Catalysed by benzoate/toluate 1,2-dioxygenase subunit alpha: BKK80_33085; benzoate/toluate 1,2-dioxygenase subunit beta: BKK80_33080; benzoate/toluate 1,2-dioxygenase reductase component: BKK80_33075.
4. cis-1,2-Dihydroxy-4-methylcyclohexa-3,5-diene-1-carboxylate => 4-Methylcatechol. cis-1,2-Dihydroxy-4-methylcyclohexa-3,5-diene-1-carboxylate + NAD+ <=> 4-Methylcatechol + CO2 + NADH + H+ (R05292, EC 1.3.1.67). Catalysed by dihydroxycyclohexadiene carboxylate dehydrogenase: benD.
5. New starting compound: o-Toluate => 1,2-Dihydroxy-6-methylcyclohexa-3,5-dienecarboxylate. o-Toluate + Oxygen + NADH + H+ <=> 1,2-Dihydroxy-6-methylcyclohexa-3,5-dienecarboxylate + NAD+ (R05428, EC 1.14.12.-). Catalysed by benzoate/toluate 1,2-dioxygenase subunit alpha: BKK80_33085; benzoate/toluate 1,2-dioxygenase subunit beta: BKK80_33080; benzoate/toluate 1,2-dioxygenase reductase component: BKK80_33075.
6. 1,2-Dihydroxy-6-methylcyclohexa-3,5-dienecarboxylate => 2,3-Dihydroxytoluene. 1,2-Dihydroxy-6-methylcyclohexa-3,5-dienecarboxylate + NAD+ <=> 2,3-Dihydroxytoluene + NADH + CO2 + H+ (R05314, EC 1.3.1.68). Catalysed by dihydroxycyclohexadiene carboxylate dehydrogenase: benD.
7. New starting compound: m-Methylbenzoate => 1,6-Dihydroxy-5-methylcyclohexa-2,4-dienecarboxylate. m-Methylbenzoate + NADH + Oxygen + H+ <=> 1,6-Dihydroxy-5-methylcyclohexa-2,4-dienecarboxylate + NAD+ (R05665, EC 1.14.12.-). Catalysed by benzoate/toluate 1,2-dioxygenase subunit alpha: BKK80_33085; benzoate/toluate 1,2-dioxygenase subunit beta: BKK80_33080; benzoate/toluate 1,2-dioxygenase reductase component: BKK80_33075.
8. 1,6-Dihydroxy-5-methylcyclohexa-2,4-dienecarboxylate => 2,3-Dihydroxytoluene. 1,6-Dihydroxy-5-methylcyclohexa-2,4-dienecarboxylate + NAD+ <=> 2,3-Dihydroxytoluene + CO2 + NADH + H+ (R05309, EC 1.3.1.-). Catalysed by dihydroxycyclohexadiene carboxylate dehydrogenase: benD.

Trans-cinnamate degradation, trans-cinnamate => acetyl-CoA (module M00545, complete in this genome)
1. trans-Cinnamate => cis-3-(3-Carboxyethenyl)-3,5-cyclohexadiene-1,2-diol. Reaction R06783.
2. cis-3-(3-Carboxyethenyl)-3,5-cyclohexadiene-1,2-diol => trans-2,3-Dihydroxycinnamate. Reaction R06785.
3. From the substrate of step 1: trans-Cinnamate => trans-3-Hydroxycinnamate. Reaction R06781.
4. trans-3-Hydroxycinnamate => trans-2,3-Dihydroxycinnamate. trans-3-Hydroxycinnamate + Oxygen + NADH + H+ <=> trans-2,3-Dihydroxycinnamate + H2O + NAD+ (R06787, EC 1.14.13.127). Catalysed by 3-(3-hydroxy-phenyl)propionate hydroxylase: BKK80_19950, BKK80_23190.
5. trans-2,3-Dihydroxycinnamate => 2-Hydroxy-6-ketononatrienedioate. trans-2,3-Dihydroxycinnamate + Oxygen <=> 2-Hydroxy-6-ketononatrienedioate (R06788, EC 1.13.11.16). Catalysed by 2,3-dihydroxyphenylpropionate 1,2-dioxygenase: mhpB (BKK80_30635).
6. 2-Hydroxy-6-ketononatrienedioate => 2-Hydroxy-2,4-pentadienoate. 2-Hydroxy-6-ketononatrienedioate + H2O <=> 2-Hydroxy-2,4-pentadienoate + Fumarate (R06789, EC 3.7.1.14). Catalysed by 2-hydroxy-6-oxonona-2,4-dienedioate hydrolase: BKK80_21895, BKK80_30990.
7. 2-Hydroxy-2,4-pentadienoate => 4-Hydroxy-2-oxopentanoate. Reaction R02601 (BKK80_05475, BKK80_30630, BKK80_32545, BKK80_33000, BKK80_34365, BKK80_21900, BKK80_29230), as in step 5 of module M00569.
8. 4-Hydroxy-2-oxopentanoate => Acetaldehyde. Reaction R00750 (BKK80_05270), as in step 6 of module M00569.
9. Acetaldehyde => Acetyl-CoA. Reaction R00228 (BKK80_05265), as in step 7 of module M00569.

Homoprotocatechuate degradation, homoprotocatechuate => 2-oxohept-3-enedioate (module M00533, complete in this genome)
1. 3,4-Dihydroxyphenylacetate => 2-Hydroxy-5-carboxymethylmuconate semialdehyde. 3,4-Dihydroxyphenylacetate + Oxygen <=> 2-Hydroxy-5-carboxymethylmuconate semialdehyde (R03303, EC 1.13.11.15). Catalysed by 3,4-dihydroxyphenylacetate 2,3-dioxygenase: BKK80_28740.
2. 2-Hydroxy-5-carboxymethylmuconate semialdehyde => 5-Carboxymethyl-2-hydroxymuconate. 2-Hydroxy-5-carboxymethylmuconate semialdehyde + NAD+ + H2O <=> 5-Carboxymethyl-2-hydroxymuconate + NADH + H+ (R04418, EC 1.2.1.60). Catalysed by 5-carboxymethyl-2-hydroxymuconic-semialdehyde dehydrogenase: BKK80_28745.
3. 5-Carboxymethyl-2-hydroxymuconate <=> 5-Carboxy-2-oxohept-3-enedioate (R04379, EC 5.3.3.10). Catalysed by 5-carboxymethyl-2-hydroxymuconate isomerase: BKK80_19180, BKK80_26025, BKK80_28735.
4. 5-Carboxy-2-oxohept-3-enedioate => 2-Hydroxyhepta-2,4-dienedioate. 5-Carboxy-2-oxohept-3-enedioate <=> 2-Hydroxyhepta-2,4-dienedioate + CO2 (R04380, EC 4.1.1.68). Catalysed by 5-oxopent-3-ene-1,2,5-tricarboxylate decarboxylase / 2-hydroxyhepta-2,4-diene-1,7-dioate isomerase: BKK80_28750, BKK80_28755.
5. 2-Hydroxyhepta-2,4-dienedioate => 2-Oxohept-3-enedioate. 2-Oxohept-3-enedioate <=> 2-Hydroxyhepta-2,4-dienedioate (R04134, EC 5.3.3.-). Catalysed by 5-oxopent-3-ene-1,2,5-tricarboxylate decarboxylase / 2-hydroxyhepta-2,4-diene-1,7-dioate isomerase: BKK80_28750, BKK80_28755.

Catechol ortho-cleavage, catechol => 3-oxoadipate (module M00568, complete in this genome)
1. Catechol => cis,cis-Muconate. Catechol + Oxygen <=> cis,cis-Muconate (R00817, EC 1.13.11.1). Catalysed by catechol 1,2-dioxygenase: BKK80_33090.
2. cis,cis-Muconate <=> (S)-5-Oxo-2,5-dihydrofuran-2-acetate (R06989, EC 5.5.1.1). Catalysed by muconate cycloisomerase: BKK80_27410, BKK80_33095.
3. (S)-5-Oxo-2,5-dihydrofuran-2-acetate <=> 2-Oxo-2,3-dihydrofuran-5-acetate (R06990, EC 5.3.3.4). Catalysed by muconolactone D-isomerase: BKK80_01560, BKK80_27405, BKK80_27435.
4. 2-Oxo-2,3-dihydrofuran-5-acetate => 3-Oxoadipate. 2-Oxo-2,3-dihydrofuran-5-acetate + H2O <=> 3-Oxoadipate (R02991, EC 3.1.1.24). Catalysed by 3-oxoadipate enol-lactonase: BKK80_02450, BKK80_12625, BKK80_16600, BKK80_27440; 3-oxoadipate enol-lactonase / 4-carboxymuconolactone decarboxylase: BKK80_27960.

Benzene degradation, benzene => catechol (module M00548, complete in this genome)
1. Benzene => Phenol. Benzene + Oxygen + NADH + H+ <=> Phenol + NAD+ + H2O (R10042, EC 1.14.13.244). Catalysed by phenol/toluene 2-monooxygenase (NADH) P3/A3: BKK80_29260; phenol/toluene 2-monooxygenase (NADH) P1/A1: BKK80_29270; phenol/toluene 2-monooxygenase (NADH) P2/A2: BKK80_29265; phenol/toluene 2-monooxygenase (NADH) P4/A4: BKK80_29255; phenol/toluene 2-monooxygenase (NADH) P5/A5: BKK80_29250; phenol/toluene 2-monooxygenase (NADH) P0/A0: BKK80_29275.
2. Phenol => Catechol. Phenol + Oxygen + NADH + H+ <=> Catechol + NAD+ + H2O (R10043, EC 1.14.13.244). Catalysed by phenol/toluene 2-monooxygenase (NADH) P3/A3: BKK80_29260; phenol/toluene 2-monooxygenase (NADH) P1/A1: BKK80_29270; phenol/toluene 2-monooxygenase (NADH) P2/A2: BKK80_29265; phenol/toluene 2-monooxygenase (NADH) P4/A4: BKK80_29255; phenol/toluene 2-monooxygenase (NADH) P5/A5: BKK80_29250; phenol/toluene 2-monooxygenase (NADH) P0/A0: BKK80_29275.

Xylene degradation, xylene => methylbenzoate (module M00537, partly present)
1. p-Xylene => 4-Methylbenzyl alcohol. Reaction R05288.
2. 4-Methylbenzyl alcohol => p-Tolualdehyde. 4-Methylbenzyl alcohol + NAD+ <=> p-Tolualdehyde + NADH + H+ (R05282, EC 1.1.1.90). Catalysed by aryl-alcohol dehydrogenase: BKK80_25110.
3. p-Tolualdehyde => Toluate. p-Tolualdehyde + NADP+ + H2O <=> Toluate + NADPH + H+ (R05289, EC 1.2.1.28). Catalysed by benzaldehyde dehydrogenase (NAD): BKK80_12085, BKK80_22825.
4. New starting compound: o-Xylene => 2-Methylbenzyl alcohol. Reaction R05442.
5. 2-Methylbenzyl alcohol => 2-Methylbenzaldehyde. 2-Methylbenzyl alcohol + NAD+ <=> 2-Methylbenzaldehyde + NADH + H+ (R05348, EC 1.1.1.90). Catalysed by aryl-alcohol dehydrogenase: BKK80_25110.
6. 2-Methylbenzaldehyde => o-Toluate. 2-Methylbenzaldehyde + NADP+ + H2O <=> o-Toluate + NADPH + H+ (R05663, EC 1.2.1.28). Catalysed by benzaldehyde dehydrogenase (NAD): BKK80_12085, BKK80_22825.
7. New starting compound: m-Xylene => 3-Methylbenzyl alcohol. Reaction R05443.
8. 3-Methylbenzyl alcohol => 3-Methylbenzaldehyde. 3-Methylbenzyl alcohol + NAD+ <=> 3-Methylbenzaldehyde + NADH + H+ (R05347, EC 1.1.1.90). Catalysed by aryl-alcohol dehydrogenase: BKK80_25110.
9. 3-Methylbenzaldehyde => m-Methylbenzoate. 3-Methylbenzaldehyde + NADP+ + H2O <=> m-Methylbenzoate + NADPH + H+ (R05664, EC 1.2.1.28). Catalysed by benzaldehyde dehydrogenase (NAD): BKK80_12085, BKK80_22825.

Toluene degradation, toluene => benzoate (module M00538, partly present)
1. Toluene => Benzyl alcohol. Reaction R02550.
2. Benzyl alcohol => Benzaldehyde. Benzyl alcohol + NAD+ <=> Benzaldehyde + NADH + H+ (R01763, EC 1.1.1.90). Catalysed by aryl-alcohol dehydrogenase: BKK80_25110.
3. Benzaldehyde => Benzoate. Benzaldehyde + NAD+ + H2O <=> Benzoate + NADH + H+ (R01419, EC 1.2.1.28). Catalysed by benzaldehyde dehydrogenase (NAD): BKK80_12085, BKK80_22825.

Further reactions
  Naphthalene => cis-1,2-Dihydronaphthalene-1,2-diol. Naphthalene + Oxygen + NADH + H+ <=> cis-1,2-Dihydronaphthalene-1,2-diol + NAD+ (R02968, EC 1.14.12.12). Catalysed by naphthalene 1,2-dioxygenase ferredoxin reductase component: BKK80_25160.
  2-Hydroxycyclohexane-1-carbonyl-CoA => 2-Oxocyclohexane-1-carbonyl-CoA. 2-Hydroxycyclohexane-1-carbonyl-CoA + NAD+ <=> 2-Oxocyclohexane-1-carbonyl-CoA + NADH + H+ (R05582, EC 1.1.1.-). Catalysed by 2-hydroxycyclohexanecarboxyl-CoA dehydrogenase: BKK80_25125.
  2-Oxocyclohexane-1-carbonyl-CoA => Pimeloyl-CoA. 2-Oxocyclohexane-1-carbonyl-CoA + H2O <=> Pimeloyl-CoA (R05592, EC 3.1.2.-). Catalysed by 2-ketocyclohexanecarboxyl-CoA hydrolase: BKK80_25130.
  Phthalate => cis-4,5-Dihydroxycyclohexa-1(6),2-diene-1,2-dicarboxylate. Phthalate + Oxygen + NADH + H+ <=> cis-4,5-Dihydroxycyclohexa-1(6),2-diene-1,2-dicarboxylate + NAD+ (R03630, EC 1.14.12.7). Catalysed by phthalate 4,5-dioxygenase: BKK80_26540.
  Succinate + 2-Hydroxy-2,4-pentadienoate => 2-Hydroxy-6-oxonona-2,4-diene-1,9-dioate. 2-Hydroxy-2,4-pentadienoate + Succinate <=> 2-Hydroxy-6-oxonona-2,4-diene-1,9-dioate + H2O (R02603, EC 3.7.1.14). Catalysed by 2-hydroxy-6-oxonona-2,4-dienedioate hydrolase: BKK80_21895, BKK80_30990.
  4-Methylcatechol => 3-Methyl-cis,cis-hexadienedioate. 4-Methylcatechol + Oxygen <=> 3-Methyl-cis,cis-hexadienedioate (R05299, EC 1.13.11.1). Catalysed by catechol 1,2-dioxygenase: BKK80_33090.
  3-Methyl-cis,cis-hexadienedioate <=> 3-Methylmuconolactone (R09229, EC 5.5.1.1). Catalysed by muconate cycloisomerase: BKK80_27410, BKK80_33095.
  Toluate => cis-1,2-Dihydroxy-4-methylcyclohexa-3,5-diene-1-carboxylate. Toluate + Oxygen + NADPH + H+ <=> cis-1,2-Dihydroxy-4-methylcyclohexa-3,5-diene-1-carboxylate + NADP+ (R05291, EC 1.14.12.-). Catalysed by benzoate/toluate 1,2-dioxygenase subunit alpha: BKK80_33085; benzoate/toluate 1,2-dioxygenase subunit beta: BKK80_33080; benzoate/toluate 1,2-dioxygenase reductase component: BKK80_33075.
  cis-1,2-Dihydroxy-4-methylcyclohexa-3,5-diene-1-carboxylate => 4-Methylcatechol. cis-1,2-Dihydroxy-4-methylcyclohexa-3,5-diene-1-carboxylate + NADP+ <=> 4-Methylcatechol + CO2 + NADPH + H+ (R05293, EC 1.3.1.67). Catalysed by dihydroxycyclohexadiene carboxylate dehydrogenase: benD.
  3,4-Dihydroxybenzoate => 3-Carboxy-cis,cis-muconate. 3,4-Dihydroxybenzoate + Oxygen <=> 3-Carboxy-cis,cis-muconate (R01631, EC 1.13.11.3). Catalysed by protocatechuate 3,4-dioxygenase, alpha subunit: BKK80_21725, BKK80_27970; protocatechuate 3,4-dioxygenase, beta subunit: BKK80_21720, BKK80_27975.
  3-Carboxy-cis,cis-muconate => 2-Carboxy-2,5-dihydro-5-oxofuran-2-acetate. 2-Carboxy-2,5-dihydro-5-oxofuran-2-acetate <=> 3-Carboxy-cis,cis-muconate (R03307, EC 5.5.1.2). Catalysed by 3-carboxy-cis,cis-muconate cycloisomerase: BKK80_21435, BKK80_23825, BKK80_27965.
  2-Carboxy-2,5-dihydro-5-oxofuran-2-acetate => 2-Oxo-2,3-dihydrofuran-5-acetate. 2-Carboxy-2,5-dihydro-5-oxofuran-2-acetate <=> 2-Oxo-2,3-dihydrofuran-5-acetate + CO2 (R03470, EC 4.1.1.44). Catalysed by 4-carboxymuconolactone decarboxylase: BKK80_04385, BKK80_22250; 3-oxoadipate enol-lactonase / 4-carboxymuconolactone decarboxylase: BKK80_27960.
  4-Hydroxybenzoate => 3,4-Dihydroxybenzoate. 4-Hydroxybenzoate + Oxygen + NADPH + H+ <=> 3,4-Dihydroxybenzoate + NADP+ + H2O (R01298, EC 1.14.13.2). Catalysed by p-hydroxybenzoate 3-monooxygenase: BKK80_20785.
  Benzoate => (1R,6S)-1,6-Dihydroxycyclohexa-2,4-diene-1-carboxylate. Benzoate + NADPH + H+ + Oxygen <=> (1R,6S)-1,6-Dihydroxycyclohexa-2,4-diene-1-carboxylate + NADP+ (R05622, EC 1.14.12.10). Catalysed by benzoate/toluate 1,2-dioxygenase subunit alpha: BKK80_33085; benzoate/toluate 1,2-dioxygenase subunit beta: BKK80_33080; benzoate/toluate 1,2-dioxygenase reductase component: BKK80_33075.
  2,3-Dihydroxytoluene => 2-Hydroxy-6-keto-2,4-heptadienoate. 2,3-Dihydroxytoluene + Oxygen <=> 2-Hydroxy-6-keto-2,4-heptadienoate (R04089, EC 1.13.11.2). Catalysed by catechol 2,3-dioxygenase: BKK80_29240.
  Toluene => o-Cresol. Toluene + Oxygen + NADH + H+ <=> o-Cresol + NAD+ + H2O (R03560, EC 1.14.13.243). Catalysed by phenol/toluene 2-monooxygenase (NADH) P3/A3: BKK80_29260; phenol/toluene 2-monooxygenase (NADH) P1/A1: BKK80_29270; phenol/toluene 2-monooxygenase (NADH) P2/A2: BKK80_29265; phenol/toluene 2-monooxygenase (NADH) P4/A4: BKK80_29255; phenol/toluene 2-monooxygenase (NADH) P5/A5: BKK80_29250; phenol/toluene 2-monooxygenase (NADH) P0/A0: BKK80_29275.
  o-Cresol => 2,3-Dihydroxytoluene. o-Cresol + Oxygen + NADH + H+ <=> 2,3-Dihydroxytoluene + NAD+ + H2O (R03608, EC 1.14.13.243). Catalysed by phenol/toluene 2-monooxygenase (NADH) P3/A3: BKK80_29260; phenol/toluene 2-monooxygenase (NADH) P1/A1: BKK80_29270; phenol/toluene 2-monooxygenase (NADH) P2/A2: BKK80_29265; phenol/toluene 2-monooxygenase (NADH) P4/A4: BKK80_29255; phenol/toluene 2-monooxygenase (NADH) P5/A5: BKK80_29250; phenol/toluene 2-monooxygenase (NADH) P0/A0: BKK80_29275.
  3-Hydroxybenzaldehyde => 3-Hydroxybenzoate. 3-Hydroxybenzaldehyde + NAD+ + H2O <=> 3-Hydroxybenzoate + NADH + H+ (R07667, EC 1.2.1.28). Catalysed by benzaldehyde dehydrogenase (NAD): BKK80_12085, BKK80_22825.
  Phenol => 4-Hydroxybenzoate. 4-Hydroxybenzoate <=> Phenol + CO2 (R01238, EC 4.1.1.61). Catalysed by flavin prenyltransferase: BKK80_19085.
  epsilon-Caprolactone => 6-Hydroxyhexanoic acid. epsilon-Caprolactone + H2O <=> 6-Hydroxyhexanoic acid (R03751, EC 3.1.1.17). Catalysed by gluconolactonase: BKK80_31470.
  3-Vinylcatechol => 2-Hydroxy-6-oxoocta-2,4,7-trienoate. 3-Vinylcatechol + Oxygen <=> 2-Hydroxy-6-oxoocta-2,4,7-trienoate (R05404, EC 1.13.11.2). Catalysed by catechol 2,3-dioxygenase: BKK80_29240.
  2-Hydroxy-6-oxoocta-2,4,7-trienoate => Acrylic acid + 2-Hydroxy-2,4-pentadienoate. 2-Hydroxy-6-oxoocta-2,4,7-trienoate + H2O <=> 2-Hydroxy-2,4-pentadienoate + Acrylic acid (R05362, EC 3.7.1.9). Catalysed by 2-hydroxymuconate-semialdehyde hydrolase: BKK80_32180.
  Ethylbenzene => cis-1,2-Dihydro-3-ethylcatechol. Ethylbenzene + Oxygen + NADH + H+ <=> cis-1,2-Dihydro-3-ethylcatechol + NAD+ (R05440, EC 1.14.12.-). Catalysed by ethylbenzene dioxygenase subunit alpha: BKK80_32565; ethylbenzene dioxygenase subunit beta: BKK80_32560.
  2-Chloromaleylacetate => 2-Maleylacetate. 2-Chloromaleylacetate + NADH <=> 2-Maleylacetate + NAD+ + Cl- (R05355, EC 1.3.1.32). Catalysed by maleylacetate reductase: BKK80_28795.
  3-(3-Hydroxyphenyl)propanoic acid => 3-(2,3-Dihydroxyphenyl)propanoate. 3-(3-Hydroxyphenyl)propanoic acid + Oxygen + NADH + H+ <=> 3-(2,3-Dihydroxyphenyl)propanoate + H2O + NAD+ (R06786, EC 1.14.13.127). Catalysed by 3-(3-hydroxy-phenyl)propionate hydroxylase: BKK80_19950, BKK80_23190.
  3-(2,3-Dihydroxyphenyl)propanoate => 2-Hydroxy-6-oxonona-2,4-diene-1,9-dioate. 3-(2,3-Dihydroxyphenyl)propanoate + Oxygen <=> 2-Hydroxy-6-oxonona-2,4-diene-1,9-dioate (R04376, EC 1.13.11.16). Catalysed by 2,3-dihydroxyphenylpropionate 1,2-dioxygenase: mhpB.
  1-Methylnaphthalene => cis-1,2-Dihydroxy-1,2-dihydro-8-methylnaphthalene. 1-Methylnaphthalene + Oxygen + NADH + H+ <=> cis-1,2-Dihydroxy-1,2-dihydro-8-methylnaphthalene + NAD+ (R06909, EC 1.14.12.12). Catalysed by naphthalene 1,2-dioxygenase ferredoxin reductase component: BKK80_25160.
  1-Hydroxymethylnaphthalene => 1-Naphthaldehyde. 1-Hydroxymethylnaphthalene + NAD+ <=> 1-Naphthaldehyde + NADH + H+ (R06917, EC 1.1.1.1). Catalysed by S-(hydroxymethyl)glutathione dehydrogenase / alcohol dehydrogenase: BKK80_23490, BKK80_25460, BKK80_32880; alcohol dehydrogenase, propanol-preferring: BKK80_15350, BKK80_31200.
  (2-Naphthyl)methanol => 2-Naphthaldehyde. (2-Naphthyl)methanol + NAD+ <=> 2-Naphthaldehyde + NADH + H+ (R06927, EC 1.1.1.1). Catalysed by S-(hydroxymethyl)glutathione dehydrogenase / alcohol dehydrogenase: BKK80_23490, BKK80_25460, BKK80_32880; alcohol dehydrogenase, propanol-preferring: BKK80_15350, BKK80_31200.
  Nitrobenzene => Catechol. Nitrobenzene + Oxygen + NADH + H+ <=> Catechol + Nitrite + NAD+ (R07706, EC 1.14.12.23). Catalysed by naphthalene 1,2-dioxygenase ferredoxin reductase component: BKK80_25160.
  2-Bromomaleylacetate => 2-Maleylacetate. 2-Bromomaleylacetate + NADH + H+ <=> 2-Maleylacetate + NAD+ + Bromide (R07781, EC 1.3.1.32). Catalysed by maleylacetate reductase: BKK80_28795.
  2-Fluorobenzoate => 6-Fluorocyclohexadiene-cis,cis-1,2-diol-1-carboxylate. 2-Fluorobenzoate + NADH + H+ + Oxygen <=> 6-Fluorocyclohexadiene-cis,cis-1,2-diol-1-carboxylate + NAD+ (R08101, EC 1.14.12.10). Catalysed by benzoate/toluate 1,2-dioxygenase subunit alpha: BKK80_33085; benzoate/toluate 1,2-dioxygenase subunit beta: BKK80_33080; benzoate/toluate 1,2-dioxygenase reductase component: BKK80_33075.
  3-Fluorobenzoate => 5-Fluorocyclohexadiene-cis,cis-1,2-diol-1-carboxylate. 3-Fluorobenzoate + NADH + H+ + Oxygen <=> 5-Fluorocyclohexadiene-cis,cis-1,2-diol-1-carboxylate + NAD+ (R08109, EC 1.14.12.10). Catalysed by benzoate/toluate 1,2-dioxygenase subunit alpha: BKK80_33085; benzoate/toluate 1,2-dioxygenase subunit beta: BKK80_33080; benzoate/toluate 1,2-dioxygenase reductase component: BKK80_33075.
  5-Fluorocyclohexadiene-cis,cis-1,2-diol-1-carboxylate => 4-Fluorocatechol. 5-Fluorocyclohexadiene-cis,cis-1,2-diol-1-carboxylate + NAD+ <=> 4-Fluorocatechol + NADH + CO2 + H+ (R08112, EC 1.3.1.25). Catalysed by dihydroxycyclohexadiene carboxylate dehydrogenase: benD.
  4-Fluorobenzoate => 4-Fluorocyclohexadiene-cis,cis-1,2-diol-1-carboxylate. 4-Fluorobenzoate + NADH + H+ + Oxygen <=> 4-Fluorocyclohexadiene-cis,cis-1,2-diol-1-carboxylate + NAD+ (R08110, EC 1.14.12.10). Catalysed by benzoate/toluate 1,2-dioxygenase subunit alpha: BKK80_33085; benzoate/toluate 1,2-dioxygenase subunit beta: BKK80_33080; benzoate/toluate 1,2-dioxygenase reductase component: BKK80_33075.
  4-Fluorocyclohexadiene-cis,cis-1,2-diol-1-carboxylate => 4-Fluorocatechol. 4-Fluorocyclohexadiene-cis,cis-1,2-diol-1-carboxylate + NAD+ <=> 4-Fluorocatechol + NADH + CO2 + H+ (R08113, EC 1.3.1.25). Catalysed by dihydroxycyclohexadiene carboxylate dehydrogenase: benD.
  2,4-Dinitrotoluene => 4-Methyl-5-nitrocatechol. 2,4-Dinitrotoluene + NADH + Oxygen + H+ <=> 4-Methyl-5-nitrocatechol + NAD+ + Nitrite (R09233, EC 1.14.12.24). Catalysed by naphthalene 1,2-dioxygenase ferredoxin reductase component: BKK80_25160.

Modules complete in this genome
  Homoprotocatechuate degradation, homoprotocatechuate => 2-oxohept-3-enedioate (M00533)
  Trans-cinnamate degradation, trans-cinnamate => acetyl-CoA (M00545)
  Benzene degradation, benzene => catechol (M00548)
  Benzoate degradation, benzoate => catechol / methylbenzoate => methylcatechol (M00551)
  Catechol ortho-cleavage, catechol => 3-oxoadipate (M00568)
  Catechol meta-cleavage, catechol => acetyl-CoA / 4-methylcatechol => propanoyl-CoA (M00569)
